One subsystem of EMBL GEMs Blochmannia endosymbiont of Polyrhachis Hedomyrma turneri 675, a genome-scale metabolic model of Blochmannia endosymbiont of Polyrhachis Hedomyrma turneri 675: 88 reactions and 21 genes.
The model file names no subsystems; reactions are grouped by the subsystem or pathway that their identifiers have in BiGG, VMH, KEGG or MetaCyc, so a group may be only a fragment of its pathway.

1. 3-oxoacyl-[acyl-carrier-protein] reductase (n-C4:0), EC 1.1.1.100
   Acetoacetyl-ACP + H+ + NADPH <-> (3R)-3-Hydroxyacyl-[acyl-carrier protein] + NADP+  (cytosol)
   Genes: WP_046288873.1

2. 3-hydroxyacyl-[acyl-carrier-protein] dehydratase (n-C4:0), EC 4.2.1.58
   (3R)-3-Hydroxyacyl-[acyl-carrier protein] -> But-2-enoyl-[acyl-carrier protein] + H2O  (cytosol)
   Genes: WP_046288774.1 or WP_046288880.1

3. Enoyl-[acyl-carrier-protein] reductase (NADH) (n-C4:0), EC 2.3.1.-
   But-2-enoyl-[acyl-carrier protein] + H+ + NADH -> Butyryl-ACP (n-C4:0ACP) + NAD+  (cytosol)
   Genes: WP_046288884.1

4. 3-oxoacyl-[acyl-carrier-protein] synthase (n-C6:0), EC 2.3.1.86
   Butyryl-ACP (n-C4:0ACP) + H+ + Malonyl-[acyl-carrier protein] -> 3-Oxohexanoyl-[acyl-carrier protein] + Acyl carrier protein + CO2  (cytosol)
   Genes: WP_046288953.1

5. 3-oxoacyl-[acyl-carrier-protein] reductase (n-C6:0), EC 2.3.1.86
   3-Oxohexanoyl-[acyl-carrier protein] + H+ + NADPH <-> (R)-3-Hydroxyhexanoyl-[acyl-carrier protein] + NADP+  (cytosol)
   Genes: WP_046288873.1

6. 3-hydroxyacyl-[acyl-carrier-protein] dehydratase (n-C6:0), EC 4.2.1.59
   (R)-3-Hydroxyhexanoyl-[acyl-carrier protein] -> H2O + Trans-Hex-2-enoyl-[acyl-carrier protein]  (cytosol)
   Genes: WP_046288774.1 or WP_046288880.1

7. Enoyl-[acyl-carrier-protein] reductase (NADH) (n-C6:0), EC 2.3.1.-
   H+ + NADH + Trans-Hex-2-enoyl-[acyl-carrier protein] -> Hexanoyl-ACP (n-C6:0ACP) + NAD+  (cytosol)
   Genes: WP_046288884.1

8. 3-oxoacyl-[acyl-carrier-protein] synthase (n-C8:0), EC 2.3.1.86
   H+ + Hexanoyl-ACP (n-C6:0ACP) + Malonyl-[acyl-carrier protein] -> 3-Oxooctanoyl-[acyl-carrier protein] + Acyl carrier protein + CO2  (cytosol)
   Genes: WP_046288953.1

9. 3-oxoacyl-[acyl-carrier-protein] reductase (n-C8:0), EC 2.3.1.86
   3-Oxooctanoyl-[acyl-carrier protein] + H+ + NADPH <-> (R)-3-Hydroxyoctanoyl-[acyl-carrier protein] + NADP+  (cytosol)
   Genes: WP_046288873.1

10. 3-hydroxyacyl-[acyl-carrier-protein] dehydratase (n-C8:0), EC 4.2.1.59
   (R)-3-Hydroxyoctanoyl-[acyl-carrier protein] -> H2O + Trans-Oct-2-enoyl-[acyl-carrier protein]  (cytosol)
   Genes: WP_046288774.1 or WP_046288880.1

11. Enoyl-[acyl-carrier-protein] reductase (NADH) (n-C8:0), EC 2.3.1.-
   H+ + NADH + Trans-Oct-2-enoyl-[acyl-carrier protein] -> NAD+ + Octanoyl-ACP (n-C8:0ACP)  (cytosol)
   Genes: WP_046288884.1

12. 3-oxoacyl-[acyl-carrier-protein] synthase (n-C10:0), EC 2.3.1.86
   H+ + Malonyl-[acyl-carrier protein] + Octanoyl-ACP (n-C8:0ACP) -> 3-Oxodecanoyl-[acyl-carrier protein] + Acyl carrier protein + CO2  (cytosol)
   Genes: WP_046288953.1

13. 3-oxoacyl-[acyl-carrier-protein] reductase (n-C10:0), EC 2.3.1.86
   3-Oxodecanoyl-[acyl-carrier protein] + H+ + NADPH <-> (R)-3-Hydroxydecanoyl-[acyl-carrier protein] + NADP+  (cytosol)
   Genes: WP_046288873.1

14. 3-hydroxyacyl-[acyl-carrier-protein] dehydratase (n-C10:0), EC 4.2.1.59
   (R)-3-Hydroxydecanoyl-[acyl-carrier protein] -> H2O + Trans-Dec-2-enoyl-[acyl-carrier protein]  (cytosol)
   Genes: WP_046288774.1 or WP_046288880.1

15. Enoyl-[acyl-carrier-protein] reductase (NADH) (n-C10:0), EC 2.3.1.-
   H+ + NADH + Trans-Dec-2-enoyl-[acyl-carrier protein] -> Decanoyl-ACP (n-C10:0ACP) + NAD+  (cytosol)
   Genes: WP_046288884.1

16. 3-oxoacyl-[acyl-carrier-protein] synthase (n-C12:0), EC 2.3.1.86
   Decanoyl-ACP (n-C10:0ACP) + H+ + Malonyl-[acyl-carrier protein] -> 3-Oxododecanoyl-[acyl-carrier protein] + Acyl carrier protein + CO2  (cytosol)
   Genes: WP_046288953.1

17. 3-oxoacyl-[acyl-carrier-protein] reductase (n-C12:0), EC 2.3.1.86
   3-Oxododecanoyl-[acyl-carrier protein] + H+ + NADPH <-> (R)-3-Hydroxydodecanoyl-[acyl-carrier protein] + NADP+  (cytosol)
   Genes: WP_046288873.1

18. 3-hydroxyacyl-[acyl-carrier-protein] dehydratase (n-C12:0), EC 4.2.1.59
   (R)-3-Hydroxydodecanoyl-[acyl-carrier protein] -> H2O + Trans-Dodec-2-enoyl-[acyl-carrier protein]  (cytosol)
   Genes: WP_046288774.1 or WP_046288880.1

19. Enoyl-[acyl-carrier-protein] reductase (NADH) (n-C12:0), EC 2.3.1.-
   H+ + NADH + Trans-Dodec-2-enoyl-[acyl-carrier protein] -> Dodecanoyl-ACP (n-C12:0ACP) + NAD+  (cytosol)
   Genes: WP_046288884.1

20. 3-oxoacyl-[acyl-carrier-protein] synthase (n-C14:0), EC 2.3.1.86
   Dodecanoyl-ACP (n-C12:0ACP) + H+ + Malonyl-[acyl-carrier protein] -> 3-Oxotetradecanoyl-[acyl-carrier protein] + Acyl carrier protein + CO2  (cytosol)
   Genes: WP_046288953.1

21. 3-oxoacyl-[acyl-carrier-protein] reductase (n-C14:0), EC 2.3.1.86
   3-Oxotetradecanoyl-[acyl-carrier protein] + H+ + NADPH <-> (R)-3-Hydroxytetradecanoyl-[acyl-carrier protein] + NADP+  (cytosol)
   Genes: WP_046288873.1

22. 3-hydroxyacyl-[acyl-carrier-protein] dehydratase (n-C14:0), EC 4.2.1.59
   (R)-3-Hydroxytetradecanoyl-[acyl-carrier protein] -> H2O + Trans-Tetradec-2-enoyl-[acyl-carrier protein]  (cytosol)
   Genes: WP_046288774.1 or WP_046288880.1

23. Enoyl-[acyl-carrier-protein] reductase (NADH) (n-C14:0), EC 2.3.1.-
   H+ + NADH + Trans-Tetradec-2-enoyl-[acyl-carrier protein] -> Myristoyl-ACP (n-C14:0ACP) + NAD+  (cytosol)
   Genes: WP_046288884.1

24. 3-oxoacyl-[acyl-carrier-protein] synthase (n-C16:0), EC 2.3.1.86
   H+ + Malonyl-[acyl-carrier protein] + Myristoyl-ACP (n-C14:0ACP) -> 3-Oxohexadecanoyl-[acyl-carrier protein] + Acyl carrier protein + CO2  (cytosol)
   Genes: WP_046288953.1

25. 3-oxoacyl-[acyl-carrier-protein] reductase (n-C16:0), EC 2.3.1.86
   3-Oxohexadecanoyl-[acyl-carrier protein] + H+ + NADPH <-> R-3-hydroxypalmitoyl-[acyl-carrier protein] + NADP+  (cytosol)
   Genes: WP_046288873.1

26. 3-hydroxyacyl-[acyl-carrier-protein] dehydratase (n-C16:0), EC 4.2.1.59
   R-3-hydroxypalmitoyl-[acyl-carrier protein] -> H2O + Trans-Hexadec-2-enoyl-[acyl-carrier protein]  (cytosol)
   Genes: WP_046288774.1 or WP_046288880.1

27. Enoyl-[acyl-carrier-protein] reductase (NADH) (n-C16:0), EC 1.3.1.9
   H+ + NADH + Trans-Hexadec-2-enoyl-[acyl-carrier protein] -> NAD+ + Palmitoyl-ACP (n-C16:0ACP)  (cytosol)
   Genes: WP_046288884.1

28. 3-oxoacyl-[acyl-carrier-protein] synthase (n-C18:0), EC 2.3.1.41
   H+ + Malonyl-[acyl-carrier protein] + Palmitoyl-ACP (n-C16:0ACP) -> 3-Oxooctadecanoyl-[acyl-carrier protein] + Acyl carrier protein + CO2  (cytosol)
   Genes: WP_046288953.1

29. 3-oxoacyl-[acyl-carrier-protein] reductase (n-C18:0), EC 1.1.1.100
   3-Oxooctadecanoyl-[acyl-carrier protein] + H+ + NADPH <-> (R)-3-Hydroxyoctadecanoyl-[acyl-carrier protein] + NADP+  (cytosol)
   Genes: WP_046288873.1

30. 3-hydroxyacyl-[acyl-carrier-protein] dehydratase (n-C18:0), EC 4.2.1.61
   (R)-3-Hydroxyoctadecanoyl-[acyl-carrier protein] -> H2O + Trans-octadec-2-enoyl-[acyl-carrier protein]  (cytosol)
   Genes: WP_046288774.1 or WP_046288880.1

31. Enoyl-[acyl-carrier-protein] reductase (NADH) (n-C18:0), EC 1.3.1.9
   H+ + NADH + Trans-octadec-2-enoyl-[acyl-carrier protein] -> NAD+ + Octadecanoyl-ACP (n-C18:0ACP)  (cytosol)
   Genes: WP_046288884.1

32. Enoyl-[acyl-carrier-protein] reductase (NADPH) (n-C18:0), EC 1.3.1.10
   H+ + NADPH + Trans-octadec-2-enoyl-[acyl-carrier protein] -> NADP+ + Octadecanoyl-ACP (n-C18:0ACP)  (cytosol)
   Genes: WP_046288884.1

33. Acyl-[acyl-carrier-protein] synthetase (n-C14:0), EC 6.2.1.20
   Acyl carrier protein + ATP + Tetradecanoate (n-C14:0) -> AMP + Myristoyl-ACP (n-C14:0ACP) + Diphosphate  (cytosol)

34. Acyl-[acyl-carrier-protein] synthetase  (n-C14:1), EC 6.2.1.20
   Acyl carrier protein + ATP + Tetradecenoate (n-C14:1) -> AMP + Diphosphate + Cis-tetradec-7-enoyl-[acyl-carrier protein] (n-C14:1)  (cytosol)

35. 3-oxoacyl-[acyl-carrier-protein] synthase (n-C16:1), EC 2.3.1.41
   H+ + Malonyl-[acyl-carrier protein] + Cis-tetradec-7-enoyl-[acyl-carrier protein] (n-C14:1) -> 3-oxo-cis-palm-9-eoyl-[acyl-carrier protein] + Acyl carrier protein + CO2  (cytosol)
   Genes: WP_046288953.1

36. 3-oxoacyl-[acyl-carrier-protein] reductase (n-C16:1), EC 1.1.1.100
   3-oxo-cis-palm-9-eoyl-[acyl-carrier protein] + H+ + NADPH -> (R)-3-hydroxy-cis-palm-9-eoyl-[acyl-carrier protein] + NADP+  (cytosol)
   Genes: WP_046288873.1

37. 3-hydroxyacyl-[acyl-carrier-protein] dehydratase (n-C16:1), EC 4.2.1.61
   (R)-3-hydroxy-cis-palm-9-eoyl-[acyl-carrier protein] -> H2O + Trans-3-cis-9-palmitoleoyl-[acyl-carrier protein]  (cytosol)
   Genes: WP_046288774.1 or WP_046288880.1

38. Enoyl-[acyl-carrier-protein] reductase (NADH) (n-C16:1), EC 1.3.1.9
   H+ + NADH + Trans-3-cis-9-palmitoleoyl-[acyl-carrier protein] -> Cis-hexadec-9-enoyl-[acyl-carrier protein] (n-C16:1) + NAD+  (cytosol)
   Genes: WP_046288884.1

39. 3-oxoacyl-[acyl-carrier-protein] synthase (n-C18:1), EC 2.3.1.179
   H+ + Cis-hexadec-9-enoyl-[acyl-carrier protein] (n-C16:1) + Malonyl-[acyl-carrier protein] -> 3-oxo-cis-vacc-11-enoyl-[acyl-carrier protein] + Acyl carrier protein + CO2  (cytosol)

40. 3-oxoacyl-[acyl-carrier-protein] reductase (n-C18:1), EC 1.1.1.100
   3-oxo-cis-vacc-11-enoyl-[acyl-carrier protein] + H+ + NADPH -> (R)-3-hydroxy-cis-vacc-11-enoyl-[acyl-carrier protein] + NADP+  (cytosol)
   Genes: WP_046288873.1

41. 3-hydroxyacyl-[acyl-carrier-protein] dehydratase (n-C18:1), EC 4.2.1.61
   (R)-3-hydroxy-cis-vacc-11-enoyl-[acyl-carrier protein] -> H2O + Trans-3-cis-11-vacceoyl-[acyl-carrier protein]  (cytosol)
   Genes: WP_046288774.1 or WP_046288880.1

42. Enoyl-[acyl-carrier-protein] reductase (NADH) (n-C18:1), EC 1.3.1.9
   H+ + NADH + Trans-3-cis-11-vacceoyl-[acyl-carrier protein] -> NAD+ + Cis-octadec-11-enoyl-[acyl-carrier protein] (n-C18:1)  (cytosol)
   Genes: WP_046288884.1

43. Enoyl-[acyl-carrier-protein] reductase (NADPH) (n-C18:1), EC 1.3.1.10
   H+ + NADPH + Trans-3-cis-11-vacceoyl-[acyl-carrier protein] -> NADP+ + Cis-octadec-11-enoyl-[acyl-carrier protein] (n-C18:1)  (cytosol)
   Genes: WP_046288884.1

44. Acyl-[acyl-carrier-protein] synthetase  (n-C16:0), EC 6.2.1.20
   Acyl carrier protein + ATP + Hexadecanoate (n-C16:0) -> AMP + Palmitoyl-ACP (n-C16:0ACP) + Diphosphate  (cytosol)

45. Acyl-[acyl-carrier-protein] synthetase  (n-C16:1)
   Acyl carrier protein + ATP + Hexadecenoate (n-C16:1) -> AMP + Cis-hexadec-9-enoyl-[acyl-carrier protein] (n-C16:1) + Diphosphate  (cytosol)

46. Acyl-[acyl-carrier-protein] synthetase  (n-C12:0), EC 6.2.1.
   Acyl carrier protein + ATP + Dodecanoate (n-C12:0) -> AMP + Dodecanoyl-ACP (n-C12:0ACP) + Diphosphate  (cytosol)

47. Enoyl-[acyl-carrier-protein] reductase (NADPH) (n-C16:1), EC 1.3.1.10
   H+ + NADPH + Trans-3-cis-9-palmitoleoyl-[acyl-carrier protein] -> Cis-hexadec-9-enoyl-[acyl-carrier protein] (n-C16:1) + NADP+  (cytosol)
   Genes: WP_046288884.1

48. Enoyl-[acyl-carrier-protein] reductase (NADPH) (n-C16:0), EC 1.3.1.10
   H+ + NADPH + Trans-Hexadec-2-enoyl-[acyl-carrier protein] -> NADP+ + Palmitoyl-ACP (n-C16:0ACP)  (cytosol)
   Genes: WP_046288884.1

49. Enoyl-[acyl-carrier-protein] reductase (NADPH) (n-C14:0), EC 2.3.1.86
   H+ + NADPH + Trans-Tetradec-2-enoyl-[acyl-carrier protein] -> Myristoyl-ACP (n-C14:0ACP) + NADP+  (cytosol)
   Genes: WP_046288884.1

50. Enoyl-[acyl-carrier-protein] reductase (NADPH) (n-C12:0), EC 2.3.1.86
   H+ + NADPH + Trans-Dodec-2-enoyl-[acyl-carrier protein] -> Dodecanoyl-ACP (n-C12:0ACP) + NADP+  (cytosol)
   Genes: WP_046288884.1

51. Enoyl-[acyl-carrier-protein] reductase (NADPH) (n-C10:0), EC 2.3.1.86
   H+ + NADPH + Trans-Dec-2-enoyl-[acyl-carrier protein] -> Decanoyl-ACP (n-C10:0ACP) + NADP+  (cytosol)
   Genes: WP_046288884.1

52. Trans-2-decenoyl-ACP isomerase
   Trans-Dec-2-enoyl-[acyl-carrier protein] <-> Cis-dec-3-enoyl-[acyl-carrier protein] (n-C10:1)  (cytosol)
   Genes: WP_046288880.1

53. 3-oxoacyl-[acyl-carrier-protein] synthase (n-C12:1), EC 2.3.1.41
   Cis-dec-3-enoyl-[acyl-carrier protein] (n-C10:1) + H+ + Malonyl-[acyl-carrier protein] -> 3-oxo-cis-dodec-5-enoyl-[acyl-carrier protein] + Acyl carrier protein + CO2  (cytosol)
   Genes: WP_046288953.1

54. 3-oxoacyl-[acyl-carrier-protein] reductase (n-C12:1), EC 1.1.1.100
   3-oxo-cis-dodec-5-enoyl-[acyl-carrier protein] + H+ + NADPH -> (R)-3-hydroxy-cis-dodec-5-enoyl-[acyl-carrier protein] + NADP+  (cytosol)
   Genes: WP_046288873.1

55. 3-hydroxyacyl-[acyl-carrier-protein] dehydratase (n-C12:1), EC 4.2.1.61
   (R)-3-hydroxy-cis-dodec-5-enoyl-[acyl-carrier protein] -> H2O + Trans-3-cis-5-dodecenoyl-[acyl-carrier protein]  (cytosol)
   Genes: WP_046288774.1 or WP_046288880.1

56. Enoyl-[acyl-carrier-protein] reductase (NADH) (n-C12:1), EC 1.3.1.9
   H+ + NADH + Trans-3-cis-5-dodecenoyl-[acyl-carrier protein] -> Cis-dodec-5-enoyl-[acyl-carrier protein] (n-C12:1) + NAD+  (cytosol)
   Genes: WP_046288884.1

57. 3-oxoacyl-[acyl-carrier-protein] synthase (n-C14:1), EC 2.3.1.41
   Cis-dodec-5-enoyl-[acyl-carrier protein] (n-C12:1) + H+ + Malonyl-[acyl-carrier protein] -> 3-oxo-cis-myristol-7-eoyl-[acyl-carrier protein] + Acyl carrier protein + CO2  (cytosol)
   Genes: WP_046288953.1

58. 3-oxoacyl-[acyl-carrier-protein] reductase (n-C14:1), EC 1.1.1.100
   3-oxo-cis-myristol-7-eoyl-[acyl-carrier protein] + H+ + NADPH -> (R)-3-hydroxy-cis-myristol-7-eoyl-[acyl-carrier protein] + NADP+  (cytosol)
   Genes: WP_046288873.1

59. 3-hydroxyacyl-[acyl-carrier-protein] dehydratase (n-C14:1), EC 4.2.1.61
   (R)-3-hydroxy-cis-myristol-7-eoyl-[acyl-carrier protein] -> H2O + Trans-3-cis-7-myristoleoyl-[acyl-carrier protein]  (cytosol)
   Genes: WP_046288774.1 or WP_046288880.1

60. Enoyl-[acyl-carrier-protein] reductase (NADH) (n-C14:1), EC 1.3.1.9
   H+ + NADH + Trans-3-cis-7-myristoleoyl-[acyl-carrier protein] -> NAD+ + Cis-tetradec-7-enoyl-[acyl-carrier protein] (n-C14:1)  (cytosol)
   Genes: WP_046288884.1

61. Enoyl-[acyl-carrier-protein] reductase (NADPH) (n-C14:1), EC 1.3.1.10
   H+ + NADPH + Trans-3-cis-7-myristoleoyl-[acyl-carrier protein] -> NADP+ + Cis-tetradec-7-enoyl-[acyl-carrier protein] (n-C14:1)  (cytosol)
   Genes: WP_046288884.1

62. Enoyl-[acyl-carrier-protein] reductase (NADPH) (n-C12:1), EC 1.3.1.10
   H+ + NADPH + Trans-3-cis-5-dodecenoyl-[acyl-carrier protein] -> Cis-dodec-5-enoyl-[acyl-carrier protein] (n-C12:1) + NADP+  (cytosol)
   Genes: WP_046288884.1

63. Enoyl-[acyl-carrier-protein] reductase (NADPH) (n-C8:0), EC 2.3.1.86
   H+ + NADPH + Trans-Oct-2-enoyl-[acyl-carrier protein] -> NADP+ + Octanoyl-ACP (n-C8:0ACP)  (cytosol)
   Genes: WP_046288884.1

64. Enoyl-[acyl-carrier-protein] reductase (NADPH) (n-C6:0), EC 2.3.1.86
   H+ + NADPH + Trans-Hex-2-enoyl-[acyl-carrier protein] -> Hexanoyl-ACP (n-C6:0ACP) + NADP+  (cytosol)
   Genes: WP_046288884.1

65. Enoyl-[acyl-carrier-protein] reductase (NADPH) (n-C4:0), EC 2.3.1.86
   But-2-enoyl-[acyl-carrier protein] + H+ + NADPH -> Butyryl-ACP (n-C4:0ACP) + NADP+  (cytosol)
   Genes: WP_046288884.1

66. D-alanine-D-alanine ligase (reversible), EC 6.3.2.4
   2 D-Alanine + ATP <-> ADP + D-Alanyl-D-alanine + H+ + Phosphate  (cytosol)
   Genes: WP_046288933.1

67. UDP-N-acetylmuramoyl-L-alanyl-D-glutamyl-meso-2,6-diaminopimeloyl-D-alanyl-D-alanine synthetase, EC 6.3.2.10
   D-Alanyl-D-alanine + ATP + UDP-N-acetylmuramoyl-L-alanyl-D-gamma-glutamyl-meso-2,6-diaminopimelate -> ADP + H+ + Phosphate + UDP-N-acetylmuramoyl-L-alanyl-D-glutamyl-meso-2,6-diaminopimeloyl-D-alanyl-D-alanine  (cytosol)
   Genes: WP_046288670.1

68. Phospho-N-acetylmuramoyl-pentapeptide-transferase (meso-2,6-diaminopimelate), EC 2.7.8.13
   Undecaprenyl phosphate + UDP-N-acetylmuramoyl-L-alanyl-D-glutamyl-meso-2,6-diaminopimeloyl-D-alanyl-D-alanine -> Undecaprenyl-diphospho-N-acetylmuramoyl-L-alanyl-D-glutamyl-meso-2,6-diaminopimeloyl-D-alanyl-D-alanine + UMP  (cytosol)
   Genes: WP_046288671.1

69. UDP-N-acetylglucosamine-N-acetylmuramyl-(pentapeptide)pyrophosphoryl-undecaprenol N-acetylglucosamine transferase, EC 2.4.1.227
   UDP-N-acetyl-D-glucosamine + Undecaprenyl-diphospho-N-acetylmuramoyl-L-alanyl-D-glutamyl-meso-2,6-diaminopimeloyl-D-alanyl-D-alanine -> H+ + Undecaprenyl-diphospho-N-acetylmuramoyl-(N-acetylglucosamine)-L-ala-D-glu-meso-2,6-diaminopimeloyl-D-ala-D-ala + UDP  (cytosol)
   Genes: WP_046288674.1

70. PBP substrate translocator
   Undecaprenyl-diphospho-N-acetylmuramoyl-(N-acetylglucosamine)-L-ala-D-glu-meso-2,6-diaminopimeloyl-D-ala-D-ala [cytosol] <-> Undecaprenyl-diphospho-N-acetylmuramoyl-(N-acetylglucosamine)-L-ala-D-glu-meso-2,6-diaminopimeloyl-D-ala-D-ala [extracellular space]

71. Fatty-acid-CoA ligase (tetradecenoate transport via vectoral Co-A coupling)
   ATP [cytosol] + CoA [cytosol] + H+ [periplasm] + Tetradecenoate (n-C14:1) [periplasm] -> AMP [cytosol] + H+ [cytosol] + Diphosphate [cytosol] + Tetradecenoyl-CoA (n-C14:1CoA) [cytosol]

72. Fatty-acid-CoA thioesterase (tetradecenoate)
   H2O + Tetradecenoyl-CoA (n-C14:1CoA) -> CoA + H+ + Tetradecenoate (n-C14:1)  (cytosol)

73. Fatty-acid-CoA ligase (hexadecenoate transport via vectoral Co-A coupling)
   ATP [cytosol] + CoA [cytosol] + H+ [periplasm] + Hexadecenoate (n-C16:1) [periplasm] -> AMP [cytosol] + H+ [cytosol] + Hexadecenoyl-CoA (n-C16:1CoA) [cytosol] + Diphosphate [cytosol]

74. Fatty-acid-CoA thioesterase (hexadecenoate)
   H2O + Hexadecenoyl-CoA (n-C16:1CoA) -> CoA + H+ + Hexadecenoate (n-C16:1)  (cytosol)

75. Glucosamine-1-phosphate N-acetyltransferase, EC 2.3.1.157
   Acetyl-CoA + D-Glucosamine 1-phosphate -> N-Acetyl-D-glucosamine 1-phosphate + CoA + H+  (cytosol)
   Genes: WP_046288578.1

76. UDP-N-acetylglucosamine diphosphorylase, EC 2.7.7.23
   N-Acetyl-D-glucosamine 1-phosphate + H+ + UTP -> Diphosphate + UDP-N-acetyl-D-glucosamine  (cytosol)
   Genes: WP_046288578.1

77. UDP-N-acetylglucosamine 1-carboxyvinyltransferase, EC 2.5.1.7
   Phosphoenolpyruvate + UDP-N-acetyl-D-glucosamine -> Phosphate + UDP-N-acetyl-3-O-(1-carboxyvinyl)-D-glucosamine  (cytosol)
   Genes: WP_046289067.1

78. UDP-N-acetylenolpyruvoylglucosamine reductase, EC 1.3.1.98
   H+ + NADPH + UDP-N-acetyl-3-O-(1-carboxyvinyl)-D-glucosamine -> NADP+ + UDP-N-acetylmuramate  (cytosol)
   Genes: WP_046289088.1

79. UDP-N-acetylmuramoyl-L-alanine synthetase, EC 6.3.2.8
   L-Alanine + ATP + UDP-N-acetylmuramate -> ADP + H+ + Phosphate + UDP-N-acetylmuramoyl-L-alanine  (cytosol)
   Genes: WP_046289080.1

80. UDP-N-acetylmuramoyl-L-alanyl-D-glutamate synthetase, EC 6.3.2.9
   ATP + D-Glutamate + UDP-N-acetylmuramoyl-L-alanine -> ADP + H+ + Phosphate + UDP-N-acetylmuramoyl-L-alanyl-D-glutamate  (cytosol)
   Genes: WP_046288672.1

81. UDP-N-acetylmuramoyl-L-alanyl-D-glutamyl-meso-2,6-diaminopimelate synthetase, EC 6.3.2.13
   Meso-2,6-Diaminoheptanedioate + ATP + UDP-N-acetylmuramoyl-L-alanyl-D-glutamate -> ADP + H+ + Phosphate + UDP-N-acetylmuramoyl-L-alanyl-D-gamma-glutamyl-meso-2,6-diaminopimelate  (cytosol)
   Genes: WP_046288669.1

82. UTP-glucose-1-phosphate uridylyltransferase (irreversible), EC 2.7.7.9
   D-Glucose 1-phosphate + H+ + UTP -> Diphosphate + UDPglucose  (cytosol)
   Genes: WP_046288897.1

83. UDPglucose 6-dehydrogenase, EC 1.1.1.22
   H2O + 2 NAD+ + UDPglucose -> 3 H+ + 2 NADH + UDP-D-glucuronate  (cytosol)
   Genes: WP_046288896.1

84. Glutamate racemase, EC 5.1.1.3
   D-Glutamate <-> L-Glutamate  (cytosol)
   Genes: WP_046289026.1

85. Myo-inositol 1-phosphatase, EC 3.1.3.25
   H2O + 1D-myo-Inositol 1-phosphate -> Myo-Inositol + Phosphate  (cytosol)
   Genes: WP_082086687.1

86. Phosphoglucosamine mutase, EC 5.4.2.10
   D-Glucosamine 1-phosphate <-> D-Glucosamine 6-phosphate  (cytosol)
   Genes: WP_046288637.1

87. Undecaprenyl-diphosphatase
   H2O + Undecaprenyl diphosphate -> H+ + Phosphate + Undecaprenyl phosphate  (cytosol)
   Genes: WP_046288613.1

88. Undecaprenyl phosphate 4-amino-4-deoxy L-arabinose synthase
   Undecaprenyl phosphate + Uridine 5''-diphospho-{beta}-4-deoxy-4-amino-L-arabinose -> Undecaprenyl phosphate-4-amino-4-deoxy-L-arabinose + UDP  (cytosol)

Subsystem: Cell Envelope Biosynthesis